Benzoate degradation in Shewanella sp. S7
Subsystem of Shewanella_sp_S7_bc7_testmultiplegenomes (TheMEMOLab/SalmonMicrobialGenomeAtlas_SMGA), a genome-scale metabolic model of Shewanella sp. S7. It holds 3 reactions and 5 genes.
The model file names no subsystems; reactions are grouped by the subsystem or pathway that their identifiers have in BiGG, VMH, KEGG or MetaCyc, so a group may be only a fragment of its pathway.

1. 4 Carboxymuconolactone carboxy lyase, EC 4.1.1.44
   H+ + 2c25dho → CO2 + 5-Oxo-4,5-dihydrofuran-2-acetate  (cytosol)
   Genes: Shewanella_sp._S7_bc7__testmultiplegenomes.RAST.CDS.3231 or Shewanella_sp._S7_bc7__testmultiplegenomes.RAST.CDS.2676

2. 4 carboxymethylbut 3 en 4 olide enol lactonohydrolase, EC 3.1.1.24
   H2O + 5-Oxo-4,5-dihydrofuran-2-acetate → H+ + 3-Oxoadipate  (cytosol)
   Genes: Shewanella_sp._S7_bc7__testmultiplegenomes.RAST.CDS.118

3. Succinyl CoA 3 oxoadipate CoA transferase, EC 2.8.3.6
   5 H+ + Succinyl-CoA + 3-Oxoadipate ⇌ Succinate + 3-Oxoadipyl-CoA  (cytosol)
   Genes: Shewanella_sp._S7_bc7__testmultiplegenomes.RAST.CDS.987 or Shewanella_sp._S7_bc7__testmultiplegenomes.RAST.CDS.986